Path2Models BMID000000142659: Novobiocin biosynthesis
Organism: Escherichia coli O83:H1 (strain NRG 857C / AIEC)
2 reactions and 5 genes.
The model assigns no subsystems; reactions are grouped by the KEGG pathway of their KEGG reaction, so a group may be only a fragment of its pathway. Arrows are two-way because the pipeline did not curate directions.

1. L-tyrosine:2-oxoglutarate aminotransferase (MNXR32524_i), EC 2.6.1.1, 2.6.1.5, 2.6.1.57, 2.6.1.9
   2-oxoglutarate + L-tyrosine zwitterion <=> 3-(4-hydroxyphenyl)pyruvate + L-glutamate  (intracellular)
   Genes: NRG857_10305 or NRG857_20250 or MetaCyc_GI9V_868_MONOMER or MetaCyc_GI9V_4125_MONOMER
   KEGG R00734

2. Prephenate:NAD+ oxidoreductase(decarboxylating) (MNXR4402_i), EC 1.3.1.12, 1.3.1.43, 1.3.1.52
   prephenate + NAD(+) <=> NADH(2-) + CO(2) + 3-(4-hydroxyphenyl)pyruvate  (intracellular)
   Genes: NRG857_12915
   KEGG R01728

Genes: NRG857_10305, NRG857_20250, MetaCyc_GI9V_868_MONOMER, MetaCyc_GI9V_4125_MONOMER, NRG857_12915